Cardiolipin Biosynthesis CL(a-13:0/i-19:0/24:0/i-24:0) (SMP0467041)

Organism: Homo sapiens
Category: Metabolite Pathway / Metabolic

Summary
Cardiolipin (CL) is an important component of the inner mitochondrial membrane where it constitutes about 20% of the total lipid composition. It is essential for the optimal function of numerous enzymes that are involved in mitochondrial energy metabolism (Wikipedia). Cardiolipin biosynthesis occurs mainly in the mitochondria, but there also exists an alternative synthesis route for CDP-diacylglycerol that takes place in the endoplasmic reticulum. This second route may supplement this pathway. All membrane-localized enzymes are coloured dark green in the image. First, dihydroxyacetone phosphate (or glycerone phosphate) from glycolysis is used by the cytosolic enzyme glycerol-3-phosphate dehydrogenase [NAD(+)] to synthesize sn-glycerol 3-phosphate. Second, the mitochondrial outer membrane enzyme glycerol-3-phosphate acyltransferase esterifies an acyl-group to the sn-1 position of sn-glycerol 3-phosphate to form 1-acyl-sn-glycerol 3-phosphate (lysophosphatidic acid or LPA). Third, the enzyme 1-acyl-sn-glycerol-3-phosphate acyltransferase converts LPA into phosphatidic acid (PA or 1,2-diacyl-sn-glycerol 3-phosphate) by esterifying an acyl-group to the sn-2 position of the glycerol backbone. PA is then transferred to the inner mitochondrial membrane to continue cardiolipin synthesis. Fourth, magnesium-dependent phosphatidate cytidylyltransferase catalyzes the conversion of PA into CDP-diacylglycerol. Fifth, CDP-diacylglycerol--glycerol-3-phosphate 3-phosphatidyltransferase synthesizes phosphatidylglycerophosphate (PGP). Sixth, phosphatidylglycerophosphatase and protein-tyrosine phosphatase dephosphorylates PGP to form phosphatidylglycerol (PG). Last, cardiolipin synthase catalyzes the synthesis of cardiolipin by transferring a phosphatidyl group from a second CDP-diacylglycerol to PG. It requires a divalent metal cation cofactor.

References
PMID 16678169, PMID 21173190, PMID 22409430, PMID 18238778, PMID 16460752, PMID 24549054, PMID 7772607, PMID 14702039, PMID 17974005